Pathway: Mismatch repair - Wolbachia endosymbiont of Anopheles demeilloni
KEGG pathway wep03430
Organism: Wolbachia endosymbiont of Anopheles demeilloni (Prokaryotes > Bacteria > Alphaproteobacteria > Wolbachia)
Genes are placed on KEGG's reference pathway by orthology. The organism may not use every step.
Class: Genetic Information Processing > Replication and repair

[Genes]
mutS (JSQ73_006375): DNA mismatch repair protein MutS [K03555]
mutL (JSQ73_005160): DNA mismatch repair endonuclease MutL [K03572]
JSQ73_000530: UvrD-helicase domain-containing protein [K03657; EC 5.6.2.4]
recJ (JSQ73_003405): single-stranded-DNA-specific exonuclease RecJ [K07462; EC 3.1.-.-]
ssb (JSQ73_004195): single-stranded DNA-binding protein [K03111]
dnaE (JSQ73_003540): DNA polymerase III subunit alpha [K02337; EC 2.7.7.7]
dnaN (JSQ73_004415): DNA polymerase III subunit beta [K02338; EC 2.7.7.7]
dnaX (JSQ73_004390): DNA polymerase III subunit gamma/tau [K02343; EC 2.7.7.7]
holA (JSQ73_001040): DNA polymerase III subunit delta [K02340; EC 2.7.7.7]
JSQ73_001175: DNA polymerase III subunit delta' [K02341; EC 2.7.7.7]
dnaQ (JSQ73_005315): DNA polymerase III subunit epsilon [K02342; EC 2.7.7.7]
ligA (JSQ73_006515): NAD-dependent DNA ligase LigA [K01972; EC 6.5.1.2]
